adenosine ribonucleotides de novo biosynthesis in an organism or community that the file does not name
Subsystem of GCA_025148125.1 (dienerlab/2026_strain_course), a genome-scale metabolic model of an organism or community that the file does not name. It holds 5 reactions and 3 genes.

1. ATP:AMP phosphotransferase, EC 2.7.4.3
   H+ + ATP + AMP ⇌ 2 ADP  (cytosol)
   Genes: CP102267_1_2933
   KEGG R00127; MetaNetX MNXR95450

2. IMP:L-aspartate ligase (GDP-forming), EC 6.3.4.4
   GTP + L-Aspartate + IMP → Phosphate + 2 H+ + GDP + Adenylosuccinate  (cytosol)
   Genes: CP102267_1_2813
   KEGG R01135; MetaNetX MNXR95495

3. N6-(1,2-dicarboxyethyl)AMP AMP-lyase (fumarate-forming), EC 4.3.2.2
   Adenylosuccinate ⇌ AMP + Fumarate  (cytosol)
   Genes: CP102267_1_2814
   KEGG R01083; MetaNetX MNXR95493

4. 1-(5'-Phosphoribosyl)-5-amino-4-(N-succinocarboxamide)-imidazole AMP-lyase, EC 4.3.2.2
   SAICAR ⇌ H+ + Fumarate + AICAR  (cytosol)
   Genes: CP102267_1_2814
   MetaNetX MNXR95494

5. ATP:dAMP phosphotransferase, EC 2.7.4.3
   H+ + ATP + dAMP ⇌ ADP + dADP  (cytosol)
   Genes: CP102267_1_2933
   KEGG R01547; MetaNetX MNXR96117